One subsystem of F_prausnitzii_A2165 (cumbof/muODE), a genome-scale metabolic model of an organism or community that the file does not name: 3 reactions and 2 genes.

reaction | equation | compartment | EC | gene rule | PMID
ATP:acetate phosphotransferase | ATP + Acetate <-> ADP + Acetylphosphate | cytosol | 2.7.2.1 | CP022479_1_2006 | -
ATP:propanoate phosphotransferase | ATP + Propionate <-> ADP + Propionyl phosphate | cytosol | 2.7.2.15, 2.7.2.1 | CP022479_1_2006 | -
5,10-Methenyltetrahydrofolate 5-hydrolase(decyclizing) | H2O + 5-10-Methenyltetrahydrofolate <-> H+ + 10-Formyltetrahydrofolate | cytosol | 3.5.4.9 | CP022479_1_2756 | -

Genes: CP022479_1_2006, CP022479_1_2756

Subsystem: purine nucleobases degradation I (anaerobic)